A KEGG organism pathway
Organism: Roseateles sp. MS654 (Prokaryotes > Bacteria > Betaproteobacteria > Roseateles)
Projected from a reference pathway through KEGG orthologs, so not all of it need apply to this organism.
Only part of this genome's gene assignments is listed here.

## Reactions
* Chloroacetaldehyde => Chloroacetic acid. Chloroacetaldehyde + NAD+ + H2O <=> Chloroacetic acid + NADH + H+ (R05286, EC 1.2.1.3). Catalysed by aldehyde dehydrogenase (NAD+): ACO228_24565.
* trans-3-Chloroallyl aldehyde => trans-3-Chloroacrylic acid. trans-3-Chloroallyl aldehyde + H2O <=> trans-3-Chloroacrylic acid + 2 H+ (R05237, EC 1.2.1.3). Catalysed by aldehyde dehydrogenase (NAD+): ACO228_24565.
* cis-3-Chloroallyl aldehyde => cis-3-Chloroacrylic acid. cis-3-Chloroallyl aldehyde + H2O <=> cis-3-Chloroacrylic acid + 2 H+ (R05238, EC 1.2.1.3). Catalysed by aldehyde dehydrogenase (NAD+): ACO228_24565.

Name of this pathway: Chloroalkane and chloroalkene degradation - Roseateles sp. MS654
KEGG pathway roj00625
Class: Metabolism > Xenobiotics biodegradation and metabolism
